# Cardiolipin Biosynthesis CL(10:0/i-12:0/i-21:0/a-25:0) (PW182306)

Organism: Homo sapiens
Category: Metabolic

## Description
Cardiolipin (CL) is an important component of the inner mitochondrial membrane where it constitutes about 20% of the total lipid composition. It is essential for the optimal function of numerous enzymes that are involved in mitochondrial energy metabolism (Wikipedia). Cardiolipin biosynthesis occurs mainly in the mitochondria, but there also exists an alternative synthesis route for CDP-diacylglycerol that takes place in the endoplasmic reticulum. This second route may supplement this pathway. All membrane-localized enzymes are coloured dark green in the image. First, dihydroxyacetone phosphate (or glycerone phosphate) from glycolysis is used by the cytosolic enzyme glycerol-3-phosphate dehydrogenase [NAD(+)] to synthesize sn-glycerol 3-phosphate. Second, the mitochondrial outer membrane enzyme glycerol-3-phosphate acyltransferase esterifies an acyl-group to the sn-1 position of sn-glycerol 3-phosphate to form 1-acyl-sn-glycerol 3-phosphate (lysophosphatidic acid or LPA). Third, the enzyme 1-acyl-sn-glycerol-3-phosphate acyltransferase converts LPA into phosphatidic acid (PA or 1,2-diacyl-sn-glycerol 3-phosphate) by esterifying an acyl-group to the sn-2 position of the glycerol backbone. PA is then transferred to the inner mitochondrial membrane to continue cardiolipin synthesis. Fourth, magnesium-dependent phosphatidate cytidylyltransferase catalyzes the conversion of PA into CDP-diacylglycerol. Fifth, CDP-diacylglycerol--glycerol-3-phosphate 3-phosphatidyltransferase synthesizes phosphatidylglycerophosphate (PGP). Sixth, phosphatidylglycerophosphatase and protein-tyrosine phosphatase dephosphorylates PGP to form phosphatidylglycerol (PG). Last, cardiolipin synthase catalyzes the synthesis of cardiolipin by transferring a phosphatidyl group from a second CDP-diacylglycerol to PG. It requires a divalent metal cation cofactor.

## Proteins
Glycerol-3-phosphate dehydrogenase [NAD(+)], cytoplasmic (GPD1, P21695); 1-Acyl-sn-glycerol-3-phosphate acyltransferase epsilon (AGPAT5, Q9NUQ2); Phosphatidate cytidylyltransferase 2 (CDS2, O95674); CDP-diacylglycerol--glycerol-3-phosphate 3-phosphatidyltransferase, mitochondrial (PGS1, Q32NB8); Phosphatidylglycerophosphatase and protein-tyrosine phosphatase 1 (PTPMT1, Q8WUK0); Cardiolipin synthase (CRLS1, Q9UJA2); Glycerol-3-phosphate acyltransferase

## Genes in the diagram
GPAM

## Metabolites
CDP-DG(i-21:0/a-25:0); Coenzyme A; Cytidine monophosphate; Cytidine triphosphate; Decanoyl-CoA; Dihydroxyacetone phosphate; Glycerol 3-phosphate; Hydrogen Ion; Isododecanoyl-CoA; LysoPA(10:0/0:0); NAD; NADH; PA(10:0/i-12:0); PG(16:0/16:0); Phosphate; Pyrophosphate; Water

## Reactions among these elements
1. Dihydroxyacetone phosphate + NADH => Glycerol 3-phosphate + NAD; enzyme: Glycerol-3-phosphate dehydrogenase [NAD(+)], cytoplasmic (GPD1)
2. Decanoyl-CoA + Glycerol 3-phosphate => Coenzyme A + LysoPA(10:0/0:0); enzyme: Glycerol-3-phosphate acyltransferase (GPAM), glycerol-3-phosphate acyltransferase
3. LysoPA(10:0/0:0) + Isododecanoyl-CoA => Coenzyme A + PA(10:0/i-12:0); enzyme: 1-Acyl-sn-glycerol-3-phosphate acyltransferase epsilon

## References
PMID 16678169, PMID 21173190, PMID 22409430, PMID 18238778, PMID 16460752